target_model_Cluster22_nrps (kaist-sbml/gem): Glycolysis/Gluconeogenesis
Organism: an organism or community that the file does not name
20 reactions and 39 genes.

- D-Glycerate 2-phosphate <=> Phosphoenolpyruvate + H2O in the cytoplasm. enolase (EC 4.2.1.11), encoded by SAP1_RS18320.
- H+ + ADP + Phosphoenolpyruvate => ATP + Pyruvate in the cytoplasm. pyruvate kinase (EC 2.7.1.40), encoded by SAP1_RS14745 or SAP1_RS32085.
- Pyruvate + NAD+ + CoA => CO2 + Acetyl-CoA + NADH in the cytoplasm. pyruvate dehydrogenase (EC 1.2.1, 1.2.1.51, 1.2.4.1), encoded by SAP1_RS31095 or SAP1_RS29980 or SAP1_RS31095 or SAP1_RS29980 or (SAP1_RS03860 and SAP1_RS37835 and SAP1_RS22710 and SAP1_RS22640) or SAP1_RS17345 or SAP1_RS31110 or SAP1_RS03860 or SAP1_RS11350.
- ATP + Pyruvate + Phosphate => AMP + Diphosphate + H+ + Phosphoenolpyruvate in the cytoplasm. Pyruvate,phosphate dikinase (EC 2.7.9.1), encoded by SAP1_RS29250.
- D-Fructose 1-phosphate <=> D-Glyceraldehyde + Dihydroxyacetone phosphate in the cytoplasm. D-Fructose 1-phosphate D-glyceraldehyde-3-phosphate-lyase (EC 4.1.2.13), encoded by SAP1_RS23445.
- D-Fructose 1,6-bisphosphate <=> Dihydroxyacetone phosphate + Glyceraldehyde 3-phosphate in the cytoplasm. fructose-bisphosphate aldolase (EC 4.1.2.13), encoded by SAP1_RS23445.
- Dihydroxyacetone phosphate <=> Glyceraldehyde 3-phosphate in the cytoplasm. triose-phosphate isomerase (EC 5.3.1.1), encoded by SCO0578 or SAP1_RS32490.
- Phosphate + NAD+ + Glyceraldehyde 3-phosphate <=> NADH + 3-Phospho-D-glyceroyl phosphate + H+ in the cytoplasm. glyceraldehyde-3-phosphate dehydrogenase (EC 1.2.1.12, 1.2.1.59), encoded by SAP1_RS32480 or SAP1_RS15590 or SAP1_RS32480 or SAP1_RS15590.
- ATP + 3-Phospho-D-glycerate <=> ADP + 3-Phospho-D-glyceroyl phosphate in the cytoplasm. phosphoglycerate kinase (EC 2.7.2.3), encoded by SAP1_RS32485.
- ATP + D-Glucose => H+ + ADP + D-Glucose 6-phosphate in the cytoplasm. glucokinase (D-glucose:ATP) (EC 2.7.1.1, 2.7.1.2), encoded by SAP1_RS11820 or SAP1_RS10465 or SAP1_RS31360 or SAP1_RS07875.
- D-Glucose 6-phosphate <=> D-Fructose 6-phosphate in the cytoplasm. glucose-6-phosphate isomerase (EC 5.3.1.9), encoded by SAP1_RS32510 or SAP1_RS09375.
- D-Fructose 6-phosphate + ATP => D-Fructose 1,6-bisphosphate + H+ + ADP in the cytoplasm. phosphofructokinase (EC 2.7.1.11), encoded by SAP1_RS14730 or SAP1_RS36685 or SAP1_RS31405 or SAP1_RS14730 or SAP1_RS36685 or SAP1_RS31405.
- D-Fructose 1,6-bisphosphate + H2O => D-Fructose 6-phosphate + Phosphate in the cytoplasm. fructose-bisphosphatase (EC 3.1.3.11), encoded by SAP1_RS16710.
- D-Glycerate 2-phosphate <=> 3-Phospho-D-glycerate in the cytoplasm. phosphoglycerate mutase (EC 5.4.2.1, 5.4.2.11, 5.4.2.12), encoded by SAP1_RS28360 or SCO6818.
- Glycogen => branching glycogen in the cytoplasm. 1,4-alpha-glucan branching enzyme (glycogen -> bglycogen) (EC 2.4.1.18), encoded by SAP1_RS38085 or SAP1_RS38090 or SAP1_RS14645.
- Phosphate + branching glycogen => D-Glucose 1-phosphate in the cytoplasm. glycogen phosphorylase (EC 2.4.1.1), encoded by SAP1_RS14620.
- ATP + H+ + D-Glucose 1-phosphate => Diphosphate + ADPglucose in the cytoplasm. glucose-1-phosphate adenylyltransferase (EC 2.7.7.27), encoded by SAP1_RS37365.
- ADPglucose => H+ + Glycogen + ADP in the cytoplasm. glycogen synthase (ADPGlc) (EC 2.4.1.21), encoded by SAP1_RS37360.
- Phosphate + Glycogen => D-Glucose 1-phosphate in the cytoplasm. glycogen phosphorylase, encoded by SAP1_RS14620.
- branching glycogen => Glycogen in the cytoplasm. glycogen debranching enzyme (bglycogen -> glycogen) (EC 2.4.1.18), encoded by SAP1_RS11330 or SAP1_RS14565 or SAP1_RS11330 or SAP1_RS14565.

Genes: SAP1_RS18320, SAP1_RS23445, SAP1_RS16710, SAP1_RS32480, SAP1_RS15590, SAP1_RS38085, SAP1_RS38090, SAP1_RS14645, SAP1_RS14620, SAP1_RS37360, SAP1_RS11330, SAP1_RS14565, SAP1_RS37365, SAP1_RS11820, SAP1_RS10465, SAP1_RS31360, SAP1_RS07875, SAP1_RS31095, SAP1_RS29980, SAP1_RS03860, SAP1_RS37835, SAP1_RS22710, SAP1_RS22640, SAP1_RS17345, SAP1_RS31110, SAP1_RS11350, SAP1_RS14730, SAP1_RS36685, SAP1_RS31405, SAP1_RS32510, SAP1_RS09375, SAP1_RS32485, SAP1_RS28360, SCO6818, SAP1_RS29250, SAP1_RS14745, SAP1_RS32085, SCO0578, SAP1_RS32490